Starch and sucrose metabolism in [Clostridium] scindens 2 (metagenomic species pangenome msp_0109)
Subsystem of Gut microbiome atlas model msp_0109, a genome-scale metabolic model of [Clostridium] scindens 2 (metagenomic species pangenome msp_0109). It holds 17 reactions.
The model file names no subsystems; reactions are grouped by the subsystem or pathway that their identifiers have in BiGG, VMH, KEGG or MetaCyc, so a group may be only a fragment of its pathway.

- H2O + CELB → 2 beta-D-Glucose in the cytosol. beta-D-Glucoside glucohydrolase (EC 3.2.1.21), no gene assigned.
- H2O + CELB → 2 D-Glucose in the cytosol. 1,4-beta-D-Glucan glucohydrolase (EC 3.2.1.74, 3.2.1.21), no gene assigned.
- Maltose + Amylotriose ⇌ D-Glucose + Maltotetraose in the cytosol. Amylomaltase (maltotriose) (EC 2.4.1.25), no gene assigned.
- Maltose + Maltotetraose ⇌ D-Glucose + Maltopentaose in the cytosol. Amylomaltase (maltotetraose) (EC 2.4.1.25), no gene assigned.
- Maltose + Maltopentaose ⇌ D-Glucose + Maltohexaose in the cytosol. Amylomaltase (maltopentaose) (EC 2.4.1.25), no gene assigned.
- UDPglucuronate ⇌ UDPgalacturonate in the cytosol. UDPglucuronate 4-epimerase (EC 5.1.3.6), no gene assigned.
- beta-D-Glucose 1-phosphate ⇌ beta-D-Glucose 6-phosphate in the cytosol. beta-D-Glucose 1-phosphate 1,6-phosphomutase (EC 5.4.2.6), no gene assigned.
- H+ + Sucrose + Protein N-pros-phosphohistidine → 6-Phosphosucrose + Protein histidine in the cytosol. Protein-N(pai)-phosphohistidine:sugar N(pai)-phosphotransferase (EC 2.7.1.69), no gene assigned.
- H2O + 6-Phosphosucrose → D-glucose-6-phosphate + D-Fructose in the cytosol. Sucrose 6-phosphate fructohydrolase (EC 3.2.1.26), no gene assigned.
- Phosphate + H+ + Starch ⇌ Glucose-1-phosphate + Amylose in the cytosol. 1,4-alpha-D-Glucan:orthophosphate alpha-D-glucosyltransferase (EC 2.4.1.1), no gene assigned.
- ATP + Glucose-1-phosphate ⇌ PPi + ADPglucose in the cytosol. ATP:alpha-D-glucose-1-phosphate adenyltransferase (EC 2.7.7.27), no gene assigned.
- H2O + Cyclomaltodextrin → Maltodextrin in the cytosol. Cyclomaltodextrin dextrin-hydrolase (decyclizing) (EC 3.2.1.54), no gene assigned.
- H2O + D-Glucoside → D-Glucose + ROH in the cytosol. D-Glucoside glucohydrolase (EC 3.2.1.21), no gene assigned.
- H+ + TRHL + Protein N-pros-phosphohistidine → Trehalose 6-phosphate + Protein histidine in the cytosol. rxn11965 (EC 2.7.1.69), no gene assigned.
- Starch → 4 D-Glucose + Maltose in the cytosol. 1,4-alpha-D-Glucan maltohydrolase (EC 3.2.1.2), no gene assigned.
- H2O + Maltose → 2 D-Glucose in the cytosol. alpha-D-Glucoside glucohydrolase (EC 3.2.1.20), no gene assigned.
- H+ + Maltose + Protein N-pros-phosphohistidine → maltose-6-phosphate + Protein histidine in the cytosol. Protein-N(pai)-phosphohistidine:sugar N(pai)-phosphotransferase (EC 2.7.1.69), no gene assigned.